Path2Models BMID000000141578: Linoleic acid metabolism
Organism: Anaeromyxobacter dehalogenans (strain 2CP-C)
1 reaction and 1 gene.
The model assigns no subsystems; reactions are grouped by the KEGG pathway of their KEGG reaction, so a group may be only a fragment of its pathway. Arrows are two-way because the pipeline did not curate directions.

1. Linoleoyl-CoA,hydrogen-donor:oxygen oxidoreductase (MNXR60361_i), EC 1.14.19.-, 1.14.19.3
   2 H2O + gamma-linolenate + an oxidized electron acceptor ⇌ AH2 + linoleate + dioxygen  (intracellular)
   Genes: Adeh_1021
   KEGG R07063